# Biosynthesis of amino acids - Geobacter sp. 60473
KEGG pathway gec01230
Organism: Geobacter sp. 60473 (Prokaryotes > Bacteria > Thermodesulfobacteriota > Geobacter)
Derived from the reference map by orthology, which does not show that the pathway is active here.
Only part of this genome's gene assignments is listed here.
Class: Pathway map

Valine/isoleucine biosynthesis, pyruvate => valine / 2-oxobutanoate => isoleucine (module M00019, complete in this genome):
1. Pyruvate => (S)-2-Acetolactate. (S)-2-Acetolactate + CO2 <=> 2 Pyruvate (R00226, EC 2.2.1.6). Catalysed by acetolactate synthase I/II/III large subunit: ilvB (GEO60473_13620); acetolactate synthase I/III small subunit: ilvN (GEO60473_13610).
2. (S)-2-Acetolactate <=> 3-Hydroxy-3-methyl-2-oxobutanoic acid (R05071, EC 1.1.1.86). Catalysed by ketol-acid reductoisomerase: ilvC (GEO60473_13600).
3. 3-Hydroxy-3-methyl-2-oxobutanoic acid => (R)-2,3-Dihydroxy-3-methylbutanoate. (R)-2,3-Dihydroxy-3-methylbutanoate + NADP+ <=> 3-Hydroxy-3-methyl-2-oxobutanoic acid + NADPH + H+ (R04440, EC 1.1.1.86). Catalysed by ketol-acid reductoisomerase: ilvC.
- Alternative to steps 2-3: (S)-2-Acetolactate => (R)-2,3-Dihydroxy-3-methylbutanoate. (R)-2,3-Dihydroxy-3-methylbutanoate + NADP+ <=> (S)-2-Acetolactate + NADPH + H+ (R04439, EC 1.1.1.86). Catalysed by ketol-acid reductoisomerase: ilvC.
4. (R)-2,3-Dihydroxy-3-methylbutanoate => 3-Methyl-2-oxobutanoic acid. (R)-2,3-Dihydroxy-3-methylbutanoate <=> 3-Methyl-2-oxobutanoic acid + H2O (R04441, EC 4.2.1.9). Catalysed by dihydroxy-acid dehydratase: ilvD (GEO60473_13630).
5. 3-Methyl-2-oxobutanoic acid <=> L-Valine. Reaction R01214.
6. New starting compound: 2-Oxobutanoate => (S)-2-Aceto-2-hydroxybutanoate. Pyruvate + 2-Oxobutanoate <=> (S)-2-Aceto-2-hydroxybutanoate + CO2 (R08648, EC 2.2.1.6). Catalysed by acetolactate synthase I/II/III large subunit: ilvB; acetolactate synthase I/III small subunit: ilvN.
7. (S)-2-Aceto-2-hydroxybutanoate <=> (R)-3-Hydroxy-3-methyl-2-oxopentanoate (R05069, EC 1.1.1.86). Catalysed by ketol-acid reductoisomerase: ilvC.
8. (R)-3-Hydroxy-3-methyl-2-oxopentanoate => (R)-2,3-Dihydroxy-3-methylpentanoate. (R)-2,3-Dihydroxy-3-methylpentanoate + NADP+ <=> (R)-3-Hydroxy-3-methyl-2-oxopentanoate + NADPH + H+ (R05068, EC 1.1.1.86). Catalysed by ketol-acid reductoisomerase: ilvC.
9. (R)-2,3-Dihydroxy-3-methylpentanoate => (S)-3-Methyl-2-oxopentanoic acid. (R)-2,3-Dihydroxy-3-methylpentanoate <=> (S)-3-Methyl-2-oxopentanoic acid + H2O (R05070, EC 4.2.1.9). Catalysed by dihydroxy-acid dehydratase: ilvD.
10. (S)-3-Methyl-2-oxopentanoic acid <=> L-Isoleucine. Reaction R02199.

Lysine biosynthesis, DAP aminotransferase pathway, aspartate => lysine (module M00527, complete in this genome):
1. L-Aspartate => 4-Phospho-L-aspartate. ATP + L-Aspartate <=> ADP + 4-Phospho-L-aspartate (R00480, EC 2.7.2.4). Catalysed by aspartate kinase: GEO60473_12480.
2. 4-Phospho-L-aspartate => L-Aspartate 4-semialdehyde. L-Aspartate 4-semialdehyde + Orthophosphate + NADP+ <=> 4-Phospho-L-aspartate + NADPH + H+ (R02291, EC 1.2.1.11). Catalysed by aspartate-semialdehyde dehydrogenase: asd (GEO60473_23050).
3. L-Aspartate 4-semialdehyde => (2S,4S)-4-Hydroxy-2,3,4,5-tetrahydrodipicolinate. L-Aspartate 4-semialdehyde + Pyruvate <=> (2S,4S)-4-Hydroxy-2,3,4,5-tetrahydrodipicolinate + H2O (R10147, EC 4.3.3.7). Catalysed by 4-hydroxy-tetrahydrodipicolinate synthase: dapA (GEO60473_30410).
4. (2S,4S)-4-Hydroxy-2,3,4,5-tetrahydrodipicolinate => 2,3,4,5-Tetrahydrodipicolinate. 2,3,4,5-Tetrahydrodipicolinate + NAD+ + H2O <=> (2S,4S)-4-Hydroxy-2,3,4,5-tetrahydrodipicolinate + NADH + H+ (R04198, EC 1.17.1.8). Catalysed by 4-hydroxy-tetrahydrodipicolinate reductase: dapB (GEO60473_30420). Alternatively: 2,3,4,5-Tetrahydrodipicolinate + NADP+ + H2O <=> (2S,4S)-4-Hydroxy-2,3,4,5-tetrahydrodipicolinate + NADPH + H+ (R04199, EC 1.17.1.8). Catalysed by 4-hydroxy-tetrahydrodipicolinate reductase: dapB.
5. 2,3,4,5-Tetrahydrodipicolinate => LL-2,6-Diaminoheptanedioate. Reaction R07613.
6. LL-2,6-Diaminoheptanedioate <=> meso-2,6-Diaminoheptanedioate (R02735, EC 5.1.1.7). Catalysed by diaminopimelate epimerase: dapF (GEO60473_34240).
7. meso-2,6-Diaminoheptanedioate => L-Lysine. meso-2,6-Diaminoheptanedioate <=> L-Lysine + CO2 (R00451, EC 4.1.1.20). Catalysed by diaminopimelate decarboxylase: lysA (GEO60473_30400).

Shikimate pathway, phosphoenolpyruvate + erythrose-4P => chorismate (module M00022, complete in this genome):
1. Phosphoenolpyruvate + D-Erythrose 4-phosphate => 2-Dehydro-3-deoxy-D-arabino-heptonate 7-phosphate. Phosphoenolpyruvate + D-Erythrose 4-phosphate + H2O <=> 2-Dehydro-3-deoxy-D-arabino-heptonate 7-phosphate + Orthophosphate (R01826, EC 2.5.1.54). Catalysed by 3-deoxy-7-phosphoheptulonate synthase: aroF_1 (GEO60473_25550), aroF_2 (GEO60473_27710).
2. 2-Dehydro-3-deoxy-D-arabino-heptonate 7-phosphate => 3-Dehydroquinate. 2-Dehydro-3-deoxy-D-arabino-heptonate 7-phosphate <=> 3-Dehydroquinate + Orthophosphate (R03083, EC 4.2.3.4). Catalysed by 3-dehydroquinate synthase: aroB (GEO60473_14710).
3. 3-Dehydroquinate => 3-Dehydroshikimate. 3-Dehydroquinate <=> 3-Dehydroshikimate + H2O (R03084, EC 4.2.1.10). Catalysed by 3-dehydroquinate dehydratase II: aroQ (GEO60473_14680).
4. 3-Dehydroshikimate => Shikimate. Shikimate + NADP+ <=> 3-Dehydroshikimate + NADPH + H+ (R02413, EC 1.1.1.25). Catalysed by shikimate dehydrogenase: aroE (GEO60473_09050).
5. Shikimate => Shikimate 3-phosphate. Reaction R02412.
6. Shikimate 3-phosphate => 5-O-(1-Carboxyvinyl)-3-phosphoshikimate. Phosphoenolpyruvate + Shikimate 3-phosphate <=> Orthophosphate + 5-O-(1-Carboxyvinyl)-3-phosphoshikimate (R03460, EC 2.5.1.19). Catalysed by 3-phosphoshikimate 1-carboxyvinyltransferase: aroA (GEO60473_03330).
7. 5-O-(1-Carboxyvinyl)-3-phosphoshikimate => Chorismate. 5-O-(1-Carboxyvinyl)-3-phosphoshikimate <=> Chorismate + Orthophosphate (R01714, EC 4.2.3.5). Catalysed by chorismate synthase: aroC (GEO60473_14730).

Glycolysis, core module involving three-carbon compounds (module M00002, complete in this genome):
1. Glycerone phosphate <=> D-Glyceraldehyde 3-phosphate. D-Glyceraldehyde 3-phosphate <=> Glycerone phosphate (R01015, EC 5.3.1.1). Catalysed by triosephosphate isomerase (TIM): tpiA (GEO60473_10610).
2. D-Glyceraldehyde 3-phosphate <=> 3-Phospho-D-glyceroyl phosphate. D-Glyceraldehyde 3-phosphate + Orthophosphate + NAD+ <=> 3-Phospho-D-glyceroyl phosphate + NADH + H+ (R01061, EC 1.2.1.12). Catalysed by glyceraldehyde 3-phosphate dehydrogenase (phosphorylating): gap (GEO60473_10630).
3. 3-Phospho-D-glyceroyl phosphate <=> 3-Phospho-D-glycerate. ATP + 3-Phospho-D-glycerate <=> ADP + 3-Phospho-D-glyceroyl phosphate (R01512, EC 2.7.2.3). Catalysed by phosphoglycerate kinase: pgk (GEO60473_10620).
4. 3-Phospho-D-glycerate <=> 2-Phospho-D-glycerate. 2-Phospho-D-glycerate <=> 3-Phospho-D-glycerate (R01518, EC 5.4.2.11, 5.4.2.12). Catalysed by 2,3-bisphosphoglycerate-dependent phosphoglycerate mutase: gpmA (GEO60473_10460); 2,3-bisphosphoglycerate-independent phosphoglycerate mutase: gpmI (GEO60473_26240); 2,3-bisphosphoglycerate-independent phosphoglycerate mutase: GEO60473_12680.
5. 2-Phospho-D-glycerate <=> Phosphoenolpyruvate. 2-Phospho-D-glycerate <=> Phosphoenolpyruvate + H2O (R00658, EC 4.2.1.11). Catalysed by enolase 1/2/3: eno (GEO60473_06730).
6. Phosphoenolpyruvate => Pyruvate. ATP + Pyruvate <=> ADP + Phosphoenolpyruvate (R00200, EC 2.7.1.40). Catalysed by pyruvate kinase: pyk (GEO60473_27690).

Tryptophan biosynthesis, chorismate => tryptophan (module M00023, complete in this genome):
1. Chorismate => Anthranilate. Chorismate + Ammonia <=> Anthranilate + Pyruvate + H2O (R00985, EC 4.1.3.27). Catalysed by anthranilate synthase component I: trpE (GEO60473_05840). Alternatively: Chorismate + L-Glutamine <=> Anthranilate + Pyruvate + L-Glutamate (R00986, EC 4.1.3.27). Catalysed by anthranilate synthase component I: trpE.
2. Anthranilate => N-(5-Phospho-D-ribosyl)anthranilate. Reaction R01073.
3. N-(5-Phospho-D-ribosyl)anthranilate => 1-(2-Carboxyphenylamino)-1-deoxy-D-ribulose 5-phosphate. Reaction R03509.
4. 1-(2-Carboxyphenylamino)-1-deoxy-D-ribulose 5-phosphate => Indoleglycerol phosphate. 1-(2-Carboxyphenylamino)-1-deoxy-D-ribulose 5-phosphate <=> Indoleglycerol phosphate + CO2 + H2O (R03508, EC 4.1.1.48). Catalysed by indole-3-glycerol phosphate synthase: trpC (GEO60473_05870).
5. Indoleglycerol phosphate => L-Tryptophan. L-Serine + Indoleglycerol phosphate <=> L-Tryptophan + D-Glyceraldehyde 3-phosphate + H2O (R02722, EC 4.2.1.20). Catalysed by tryptophan synthase alpha chain: trpA (GEO60473_05960); tryptophan synthase beta chain: GEO60473_05880.

Ornithine biosynthesis, glutamate => ornithine (module M00028, complete in this genome):
1. L-Glutamate => N-Acetyl-L-glutamate. Acetyl-CoA + L-Glutamate <=> CoA + N-Acetyl-L-glutamate (R00259, EC 2.3.1.1). Catalysed by glutamate N-acetyltransferase / amino-acid N-acetyltransferase: argJ (GEO60473_14950).
2. N-Acetyl-L-glutamate => N-Acetyl-L-glutamate 5-phosphate. ATP + N-Acetyl-L-glutamate <=> ADP + N-Acetyl-L-glutamate 5-phosphate (R02649, EC 2.7.2.8). Catalysed by acetylglutamate kinase: argB (GEO60473_30320).
3. N-Acetyl-L-glutamate 5-phosphate => N-Acetyl-L-glutamate 5-semialdehyde. N-Acetyl-L-glutamate 5-semialdehyde + Orthophosphate + NADP+ <=> N-Acetyl-L-glutamate 5-phosphate + NADPH + H+ (R03443, EC 1.2.1.38). Catalysed by N-acetyl-gamma-glutamyl-phosphate reductase: argC (GEO60473_23010).
4. N-Acetyl-L-glutamate 5-semialdehyde => N-Acetylornithine. Reaction R02283.
5. N-Acetylornithine => L-Ornithine. N-Acetylornithine + L-Glutamate <=> L-Ornithine + N-Acetyl-L-glutamate (R02282, EC 2.3.1.35). Catalysed by glutamate N-acetyltransferase / amino-acid N-acetyltransferase: argJ.

Pentose phosphate pathway, non-oxidative phase, fructose-6P => ribose-5P (module M00007, complete in this genome):
1. D-Fructose 6-phosphate + D-Glyceraldehyde 3-phosphate <=> D-Erythrose 4-phosphate + D-Xylulose 5-phosphate. Reaction R01067.
2. D-Erythrose 4-phosphate + D-Fructose 6-phosphate <=> Sedoheptulose 7-phosphate + D-Glyceraldehyde 3-phosphate. Sedoheptulose 7-phosphate + D-Glyceraldehyde 3-phosphate <=> D-Erythrose 4-phosphate + D-Fructose 6-phosphate (R08575, EC 2.2.1.2). Catalysed by transaldolase: fsa (GEO60473_23990).
3. Sedoheptulose 7-phosphate + D-Glyceraldehyde 3-phosphate <=> D-Ribose 5-phosphate + D-Xylulose 5-phosphate. Reaction R01641.
4. D-Xylulose 5-phosphate <=> D-Ribulose 5-phosphate. D-Ribulose 5-phosphate <=> D-Xylulose 5-phosphate (R01529, EC 5.1.3.1). Catalysed by ribulose-phosphate 3-epimerase: rpe (GEO60473_28110).
5. D-Ribulose 5-phosphate <=> D-Ribose 5-phosphate. D-Ribose 5-phosphate <=> D-Ribulose 5-phosphate (R01056, EC 5.3.1.6). Catalysed by ribose 5-phosphate isomerase B: rpiB (GEO60473_10400).

Arginine biosynthesis, ornithine => arginine (module M00844, complete in this genome):
1. Carbamoyl phosphate + L-Ornithine => L-Citrulline. Carbamoyl phosphate + L-Ornithine <=> Orthophosphate + L-Citrulline (R01398, EC 2.1.3.3). Catalysed by ornithine carbamoyltransferase: argF (GEO60473_30340).
2. L-Citrulline + L-Aspartate => N-(L-Arginino)succinate. ATP + L-Citrulline + L-Aspartate <=> AMP + Diphosphate + N-(L-Arginino)succinate (R01954, EC 6.3.4.5). Catalysed by argininosuccinate synthase: GEO60473_30350.
3. N-(L-Arginino)succinate => L-Arginine + Fumarate. N-(L-Arginino)succinate <=> Fumarate + L-Arginine (R01086, EC 4.3.2.1). Catalysed by argininosuccinate lyase: argH (GEO60473_30380).

Cysteine biosynthesis, serine => cysteine (module M00021, complete in this genome):
1. L-Serine => O-Acetyl-L-serine. L-Serine + Acetyl-CoA <=> O-Acetyl-L-serine + CoA (R00586, EC 2.3.1.30). Catalysed by serine O-acetyltransferase: cysE (GEO60473_03980).
2. O-Acetyl-L-serine + Hydrogen sulfide => L-Cysteine. O-Acetyl-L-serine + Hydrogen sulfide <=> L-Cysteine + Acetate (R00897, EC 2.5.1.47). Catalysed by cysteine synthase: cysK (GEO60473_34280).

Citrate cycle, first carbon oxidation, oxaloacetate => 2-oxoglutarate (module M00010, complete in this genome):
1. Oxaloacetate + Acetyl-CoA => Citrate. Reaction R00351.
2. Citrate => Isocitrate. Citrate <=> cis-Aconitate + H2O (R01325, EC 4.2.1.3). Catalysed by aconitate hydratase 2 / 2-methylisocitrate dehydratase: acnB (GEO60473_10930); aconitate hydratase A / 2-methylisocitrate dehydratase: acnA (GEO60473_20430). Then: Isocitrate <=> cis-Aconitate + H2O (R01900, EC 4.2.1.3). Catalysed by aconitate hydratase 2 / 2-methylisocitrate dehydratase: acnB; aconitate hydratase A / 2-methylisocitrate dehydratase: acnA. Alternatively: Citrate <=> Isocitrate (R01324, EC 4.2.1.3). Catalysed by aconitate hydratase 2 / 2-methylisocitrate dehydratase: acnB; aconitate hydratase A / 2-methylisocitrate dehydratase: acnA.
3. Isocitrate => 2-Oxoglutarate. Isocitrate + NADP+ <=> Oxalosuccinate + NADPH + H+ (R01899, EC 1.1.1.42). Catalysed by isocitrate dehydrogenase: GEO60473_08810. Then: Oxalosuccinate <=> 2-Oxoglutarate + CO2 (R00268, EC 1.1.1.42). Catalysed by isocitrate dehydrogenase: GEO60473_08810. Alternatively: Isocitrate + NADP+ <=> 2-Oxoglutarate + CO2 + NADPH + H+ (R00267, EC 1.1.1.42). Catalysed by isocitrate dehydrogenase: GEO60473_08810.

Proline biosynthesis, glutamate => proline (module M00015, complete in this genome):
1. L-Glutamate => L-Glutamyl 5-phosphate. ATP + L-Glutamate <=> ADP + L-Glutamyl 5-phosphate (R00239, EC 2.7.2.11). Catalysed by glutamate 5-kinase: proB (GEO60473_26290).
2. L-Glutamyl 5-phosphate => L-Glutamate 5-semialdehyde. Reaction R03313.
3. L-Glutamate 5-semialdehyde => (S)-1-Pyrroline-5-carboxylate. L-Glutamate 5-semialdehyde <=> (S)-1-Pyrroline-5-carboxylate + H2O (R03314). Non-enzymatic.
4. (S)-1-Pyrroline-5-carboxylate => L-Proline. L-Proline + NADP+ <=> (S)-1-Pyrroline-5-carboxylate + NADPH + H+ (R01251, EC 1.5.1.2). Catalysed by pyrroline-5-carboxylate reductase: proC (GEO60473_04380).

Histidine biosynthesis, PRPP => histidine (module M00026, partly present):
1. 5-Phospho-alpha-D-ribose 1-diphosphate => 1-(5-Phospho-D-ribosyl)-ATP. 1-(5-Phospho-D-ribosyl)-ATP + Diphosphate <=> ATP + 5-Phospho-alpha-D-ribose 1-diphosphate (R01071, EC 2.4.2.17). Catalysed by ATP phosphoribosyltransferase: hisG_1 (GEO60473_09630), hisG_2 (GEO60473_25160).
2. 1-(5-Phospho-D-ribosyl)-ATP => Phosphoribosyl-AMP. 1-(5-Phospho-D-ribosyl)-ATP + H2O <=> Phosphoribosyl-AMP + Diphosphate (R04035, EC 3.6.1.31). Catalysed by phosphoribosyl-ATP pyrophosphohydrolase: GEO60473_25090.
3. Phosphoribosyl-AMP => 5-(5-Phospho-D-ribosylaminoformimino)-1-(5-phosphoribosyl)-imidazole-4-carboxamide. Phosphoribosyl-AMP + H2O <=> 5-(5-Phospho-D-ribosylaminoformimino)-1-(5-phosphoribosyl)-imidazole-4-carboxamide (R04037, EC 3.5.4.19). Catalysed by phosphoribosyl-AMP cyclohydrolase: hisI (GEO60473_09640).
4. 5-(5-Phospho-D-ribosylaminoformimino)-1-(5-phosphoribosyl)-imidazole-4-carboxamide <=> N-(5'-Phospho-D-1'-ribulosylformimino)-5-amino-1-(5''-phospho-D-ribosyl)-4-imidazolecarboxamide (R04640, EC 5.3.1.16). Catalysed by phosphoribosylformimino-5-aminoimidazole carboxamide ribotide isomerase: hisA (GEO60473_25110).
5. N-(5'-Phospho-D-1'-ribulosylformimino)-5-amino-1-(5''-phospho-D-ribosyl)-4-imidazolecarboxamide => D-erythro-1-(Imidazol-4-yl)glycerol 3-phosphate. N-(5'-Phospho-D-1'-ribulosylformimino)-5-amino-1-(5''-phospho-D-ribosyl)-4-imidazolecarboxamide + L-Glutamine <=> D-erythro-1-(Imidazol-4-yl)glycerol 3-phosphate + 1-(5'-Phosphoribosyl)-5-amino-4-imidazolecarboxamide + L-Glutamate (R04558, EC 4.3.2.10). Catalysed by imidazole glycerol-phosphate synthase subunit HisF: hisF (GEO60473_25100); imidazole glycerol-phosphate synthase subunit HisH: hisH (GEO60473_25120).
6. D-erythro-1-(Imidazol-4-yl)glycerol 3-phosphate => 3-(Imidazol-4-yl)-2-oxopropyl phosphate. D-erythro-1-(Imidazol-4-yl)glycerol 3-phosphate <=> 3-(Imidazol-4-yl)-2-oxopropyl phosphate + H2O (R03457, EC 4.2.1.19). Catalysed by imidazoleglycerol-phosphate dehydratase: hisB (GEO60473_25130).
7. 3-(Imidazol-4-yl)-2-oxopropyl phosphate => L-Histidinol phosphate. L-Histidinol phosphate + 2-Oxoglutarate <=> 3-(Imidazol-4-yl)-2-oxopropyl phosphate + L-Glutamate (R03243, EC 2.6.1.9). Catalysed by histidinol-phosphate aminotransferase: hisC (GEO60473_25140).
8. L-Histidinol phosphate => L-Histidinol. Reaction R03013.
9. L-Histidinol => L-Histidinal. L-Histidinol + NAD+ <=> L-Histidinal + NADH + H+ (R03012, EC 1.1.1.23). Catalysed by histidinol dehydrogenase: hisD (GEO60473_25150).
10. L-Histidinal => L-Histidine. L-Histidinal + H2O + NAD+ <=> L-Histidine + NADH + H+ (R01163, EC 1.1.1.23). Catalysed by histidinol dehydrogenase: hisD.

Phenylalanine biosynthesis, chorismate => phenylpyruvate => phenylalanine (module M00024, partly present):
1. Chorismate <=> Prephenate (R01715, EC 5.4.99.5). Catalysed by chorismate mutase: GEO60473_12770; chorismate mutase / prephenate dehydratase: pheA (GEO60473_03310).
2. Prephenate => Phenylpyruvate. Prephenate <=> Phenylpyruvate + H2O + CO2 (R01373, EC 4.2.1.51). Catalysed by chorismate mutase / prephenate dehydratase: pheA.
3. Phenylpyruvate => L-Phenylalanine. L-Phenylalanine + 2-Oxoglutarate <=> Phenylpyruvate + L-Glutamate (R00694, EC 2.6.1.9). Catalysed by histidinol-phosphate aminotransferase: hisC.

Formaldehyde assimilation, ribulose monophosphate pathway (module M00345, partly present):
1. D-Ribulose 5-phosphate + Formaldehyde <=> D-arabino-Hex-3-ulose 6-phosphate. Reaction R05338.
2. D-arabino-Hex-3-ulose 6-phosphate <=> D-Fructose 6-phosphate. Reaction R05339.
3. D-Fructose 6-phosphate <=> D-Fructose 1,6-bisphosphate. ATP + D-Fructose 6-phosphate <=> ADP + D-Fructose 1,6-bisphosphate (R00756, EC 2.7.1.11). Catalysed by 6-phosphofructokinase 1: pfkA (GEO60473_15130).
4. D-Fructose 1,6-bisphosphate <=> D-Glyceraldehyde 3-phosphate. D-Fructose 1,6-bisphosphate <=> Glycerone phosphate + D-Glyceraldehyde 3-phosphate (R01068, EC 4.1.2.13). Catalysed by fructose-bisphosphate aldolase, class II: GEO60473_17030.

Further reactions:
- L-Threonine => 2-Oxobutanoate. L-Threonine <=> 2-Oxobutanoate + Ammonia (R00996, EC 4.3.1.19). Catalysed by threonine dehydratase: ilvA (GEO60473_33790).
- O-Phospho-L-homoserine => L-Threonine. O-Phospho-L-homoserine + H2O <=> L-Threonine + Orthophosphate (R01466, EC 4.2.3.1). Catalysed by threonine synthase: thrC (GEO60473_11250).
- D-erythro-3-Methylmalate => 2-Oxobutanoate. 2-Oxobutanoate + CO2 + NADH + H+ <=> D-erythro-3-Methylmalate + NAD+ (R00994, EC 1.1.1.85). Catalysed by 3-isopropylmalate dehydrogenase: leuB (GEO60473_23060).
- 3-Phospho-D-glycerate <=> 3-Phosphonooxypyruvate. 3-Phospho-D-glycerate + NAD+ <=> 3-Phosphonooxypyruvate + NADH + H+ (R01513, EC 1.1.1.95). Catalysed by D-3-phosphoglycerate dehydrogenase / 2-oxoglutarate reductase: serA (GEO60473_16980).
- 3-(4-Hydroxyphenyl)pyruvate => L-Tyrosine. L-Tyrosine + 2-Oxoglutarate <=> 3-(4-Hydroxyphenyl)pyruvate + L-Glutamate (R00734, EC 2.6.1.9). Catalysed by histidinol-phosphate aminotransferase: hisC.
- L-Arogenate => L-Phenylalanine. L-Arogenate <=> L-Phenylalanine + H2O + CO2 (R00691, EC 4.2.1.51). Catalysed by chorismate mutase / prephenate dehydratase: pheA.
- Pyruvate => Oxaloacetate. ATP + Pyruvate + HCO3- <=> ADP + Orthophosphate + Oxaloacetate (R00344, EC 6.4.1.1). Catalysed by pyruvate carboxylase: GEO60473_05430.
- (2R,3S)-3-Isopropylmalate => 4-Methyl-2-oxopentanoate. (2R,3S)-3-Isopropylmalate + NAD+ <=> 4-Methyl-2-oxopentanoate + CO2 + NADH + H+ (R10052, EC 1.1.1.85). Catalysed by 3-isopropylmalate dehydrogenase: leuB.
- L-Aspartate => L-Asparagine. ATP + L-Aspartate + L-Glutamine + H2O <=> AMP + Diphosphate + L-Asparagine + L-Glutamate (R00578, EC 6.3.5.4). Catalysed by asparagine synthase (glutamine-hydrolysing): asnB (GEO60473_14030).
- L-Glutamate => L-Glutamine. ATP + L-Glutamate + Ammonia <=> ADP + Orthophosphate + L-Glutamine (R00253, EC 6.3.1.2). Catalysed by glutamine synthetase: glnA (GEO60473_12840).
- L-Glutamine => L-Glutamate. 2 L-Glutamate + NADP+ <=> L-Glutamine + 2-Oxoglutarate + NADPH + H+ (R00114, EC 1.4.1.13). Catalysed by glutamate synthase (NADPH) small chain: gltA (GEO60473_02350).
- L-Serine => Pyruvate. L-Serine <=> Pyruvate + Ammonia (R00220, EC 4.3.1.19). Catalysed by threonine dehydratase: ilvA.
- (S)-1-Pyrroline-5-carboxylate => L-Proline. L-Proline + NAD+ <=> (S)-1-Pyrroline-5-carboxylate + NADH + H+ (R01248, EC 1.5.1.2). Catalysed by pyrroline-5-carboxylate reductase: proC.
- O-Phospho-L-serine => L-Cysteine. O-Phospho-L-serine + Hydrogen sulfide <=> L-Cysteine + Orthophosphate (R07274, EC 2.5.1.47). Catalysed by cysteine synthase: cysK.
- L-Histidinol => L-Histidine. L-Histidinol + 2 NAD+ + H2O <=> L-Histidine + 2 NADH + 2 H+ (R01158, EC 1.1.1.23). Catalysed by histidinol dehydrogenase: hisD.

Modules complete in this genome:
- Lysine biosynthesis, DAP aminotransferase pathway, aspartate => lysine (M00527)
- Valine/isoleucine biosynthesis, pyruvate => valine / 2-oxobutanoate => isoleucine (M00019)
- Cysteine biosynthesis, serine => cysteine (M00021)
- Shikimate pathway, phosphoenolpyruvate + erythrose-4P => chorismate (M00022)
- Tryptophan biosynthesis, chorismate => tryptophan (M00023)
- Ornithine biosynthesis, glutamate => ornithine (M00028)
- Citrate cycle, first carbon oxidation, oxaloacetate => 2-oxoglutarate (M00010)
- Glycolysis, core module involving three-carbon compounds (M00002)
- Pentose phosphate pathway, non-oxidative phase, fructose-6P => ribose-5P (M00007)
- Proline biosynthesis, glutamate => proline (M00015)
- Isoleucine biosynthesis, threonine => 2-oxobutanoate => isoleucine (M00570)
- Leucine biosynthesis, 2-oxoisovalerate => 2-oxoisocaproate (M00432)
- Arginine biosynthesis, ornithine => arginine (M00844)
